Metabolic pathways - Ensifer adhaerens OV14 (part 4 of 10)
KEGG pathway ead01100
Organism: Ensifer adhaerens OV14 (Prokaryotes > Bacteria > Alphaproteobacteria > Ensifer)
The steps and any description are KEGG's general ones. This genome's genes are matched to them by orthology.

## beta-Oxidation (module M00087, partly present)
(2) trans-Hexadec-2-enoyl-CoA <=> (S)-3-Hydroxyhexadecanoyl-CoA. (S)-3-Hydroxyhexadecanoyl-CoA <=> trans-Hexadec-2-enoyl-CoA + H2O (R04738, EC 4.2.1.17). Catalysed by enoyl-CoA hydratase: OV14_1277; 3-hydroxyacyl-CoA dehydrogenase / enoyl-CoA hydratase / 3-hydroxybutyryl-CoA epimerase: fadB (OV14_1457).
(3) (S)-3-Hydroxyhexadecanoyl-CoA <=> 3-Oxopalmitoyl-CoA. (S)-3-Hydroxyhexadecanoyl-CoA + NAD+ <=> 3-Oxopalmitoyl-CoA + NADH + H+ (R04737, EC 1.1.1.35). Catalysed by 3-hydroxyacyl-CoA dehydrogenase / enoyl-CoA hydratase / 3-hydroxybutyryl-CoA epimerase: fadB; 3-hydroxyacyl-CoA dehydrogenase: OV14_a0981.
(4) 3-Oxopalmitoyl-CoA <=> Tetradecanoyl-CoA + Acetyl-CoA. Reaction R03991. No gene is listed for this step.
(5) Tetradecanoyl-CoA <=> trans-Tetradec-2-enoyl-CoA. Tetradecanoyl-CoA + FAD <=> trans-Tetradec-2-enoyl-CoA + FADH2 (R03990, EC 1.3.8.7). Catalysed by acyl-CoA dehydrogenase: OV14_3673, OV14_a0979, OV14_b1282.
(6) trans-Tetradec-2-enoyl-CoA <=> (S)-3-Hydroxytetradecanoyl-CoA. (S)-3-Hydroxytetradecanoyl-CoA <=> trans-Tetradec-2-enoyl-CoA + H2O (R04740, EC 4.2.1.17). Catalysed by enoyl-CoA hydratase: OV14_1277; 3-hydroxyacyl-CoA dehydrogenase / enoyl-CoA hydratase / 3-hydroxybutyryl-CoA epimerase: fadB.
(7) (S)-3-Hydroxytetradecanoyl-CoA <=> 3-Oxotetradecanoyl-CoA. (S)-3-Hydroxytetradecanoyl-CoA + NAD+ <=> 3-Oxotetradecanoyl-CoA + NADH (R04739, EC 1.1.1.35). Catalysed by 3-hydroxyacyl-CoA dehydrogenase / enoyl-CoA hydratase / 3-hydroxybutyryl-CoA epimerase: fadB; 3-hydroxyacyl-CoA dehydrogenase: OV14_a0981.
(8) 3-Oxotetradecanoyl-CoA <=> Lauroyl-CoA + Acetyl-CoA. Reaction R03858. No gene is listed for this step.
(9) Lauroyl-CoA <=> 2-trans-Dodecenoyl-CoA. Lauroyl-CoA + FAD <=> 2-trans-Dodecenoyl-CoA + FADH2 (R03857, EC 1.3.8.7). Catalysed by acyl-CoA dehydrogenase: OV14_3673, OV14_a0979, OV14_b1282.
(10) 2-trans-Dodecenoyl-CoA <=> (S)-3-Hydroxydodecanoyl-CoA. (S)-3-Hydroxydodecanoyl-CoA <=> 2-trans-Dodecenoyl-CoA + H2O (R04170, EC 4.2.1.17). Catalysed by enoyl-CoA hydratase: OV14_1277; 3-hydroxyacyl-CoA dehydrogenase / enoyl-CoA hydratase / 3-hydroxybutyryl-CoA epimerase: fadB.
(11) (S)-3-Hydroxydodecanoyl-CoA <=> 3-Oxododecanoyl-CoA. (S)-3-Hydroxydodecanoyl-CoA + NAD+ <=> 3-Oxododecanoyl-CoA + NADH + H+ (R04741, EC 1.1.1.35). Catalysed by 3-hydroxyacyl-CoA dehydrogenase / enoyl-CoA hydratase / 3-hydroxybutyryl-CoA epimerase: fadB; 3-hydroxyacyl-CoA dehydrogenase: OV14_a0981.
(12) 3-Oxododecanoyl-CoA <=> Decanoyl-CoA + Acetyl-CoA. Reaction R04742. No gene is listed for this step.
(13) Decanoyl-CoA <=> trans-Dec-2-enoyl-CoA. Decanoyl-CoA + FAD <=> trans-Dec-2-enoyl-CoA + FADH2 (R04754, EC 1.3.8.7). Catalysed by acyl-CoA dehydrogenase: OV14_3673, OV14_a0979, OV14_b1282.
(14) trans-Dec-2-enoyl-CoA <=> (S)-Hydroxydecanoyl-CoA. (S)-Hydroxydecanoyl-CoA <=> trans-Dec-2-enoyl-CoA + H2O (R04744, EC 4.2.1.17). Catalysed by enoyl-CoA hydratase: OV14_1277; 3-hydroxyacyl-CoA dehydrogenase / enoyl-CoA hydratase / 3-hydroxybutyryl-CoA epimerase: fadB.
(15) (S)-Hydroxydecanoyl-CoA <=> 3-Oxodecanoyl-CoA. (S)-Hydroxydecanoyl-CoA + NAD+ <=> 3-Oxodecanoyl-CoA + NADH + H+ (R04743, EC 1.1.1.35). Catalysed by 3-hydroxyacyl-CoA dehydrogenase: OV14_a0981.
(16) 3-Oxodecanoyl-CoA <=> Octanoyl-CoA + Acetyl-CoA. Reaction R03778. No gene is listed for this step.
(17) Octanoyl-CoA <=> trans-Oct-2-enoyl-CoA. Octanoyl-CoA + FAD <=> trans-Oct-2-enoyl-CoA + FADH2 (R03777, EC 1.3.8.7). Catalysed by acyl-CoA dehydrogenase: OV14_3673, OV14_a0979, OV14_b1282.
(18) trans-Oct-2-enoyl-CoA <=> (S)-3-Hydroxyoctanoyl-CoA. (S)-3-Hydroxyoctanoyl-CoA <=> trans-Oct-2-enoyl-CoA + H2O (R04746, EC 4.2.1.17). Catalysed by enoyl-CoA hydratase: OV14_1277; 3-hydroxyacyl-CoA dehydrogenase / enoyl-CoA hydratase / 3-hydroxybutyryl-CoA epimerase: fadB.
(19) (S)-3-Hydroxyoctanoyl-CoA <=> 3-Oxooctanoyl-CoA. (S)-3-Hydroxyoctanoyl-CoA + NAD+ <=> 3-Oxooctanoyl-CoA + NADH + H+ (R04745, EC 1.1.1.35). Catalysed by 3-hydroxyacyl-CoA dehydrogenase / enoyl-CoA hydratase / 3-hydroxybutyryl-CoA epimerase: fadB; 3-hydroxyacyl-CoA dehydrogenase: OV14_a0981.
(20) 3-Oxooctanoyl-CoA <=> Hexanoyl-CoA + Acetyl-CoA. Reaction R04747. No gene is listed for this step.
(21) Hexanoyl-CoA <=> trans-Hex-2-enoyl-CoA. Hexanoyl-CoA + FAD <=> trans-Hex-2-enoyl-CoA + FADH2 (R04751, EC 1.3.8.7). Catalysed by acyl-CoA dehydrogenase: OV14_3673, OV14_a0979, OV14_b1282.
(22) trans-Hex-2-enoyl-CoA <=> (S)-Hydroxyhexanoyl-CoA. (S)-Hydroxyhexanoyl-CoA <=> trans-Hex-2-enoyl-CoA + H2O (R04749, EC 4.2.1.17). Catalysed by enoyl-CoA hydratase: OV14_1277; 3-hydroxyacyl-CoA dehydrogenase / enoyl-CoA hydratase / 3-hydroxybutyryl-CoA epimerase: fadB.
(23) (S)-Hydroxyhexanoyl-CoA <=> 3-Oxohexanoyl-CoA. (S)-Hydroxyhexanoyl-CoA + NAD+ <=> 3-Oxohexanoyl-CoA + NADH + H+ (R04748, EC 1.1.1.35). Catalysed by 3-hydroxyacyl-CoA dehydrogenase / enoyl-CoA hydratase / 3-hydroxybutyryl-CoA epimerase: fadB; 3-hydroxyacyl-CoA dehydrogenase: OV14_a0981.
(24) 3-Oxohexanoyl-CoA <=> Butanoyl-CoA + Acetyl-CoA. Acetyl-CoA + Butanoyl-CoA <=> CoA + 3-Oxohexanoyl-CoA (R01177, EC 2.3.1.9). Catalysed by acetyl-CoA C-acetyltransferase: OV14_0462, OV14_0785, fadA (OV14_1459), OV14_1823.
(25) Butanoyl-CoA <=> Crotonoyl-CoA. Butanoyl-CoA + FAD <=> FADH2 + Crotonoyl-CoA (R01175, EC 1.3.8.7). Catalysed by acyl-CoA dehydrogenase: OV14_3673, OV14_a0979, OV14_b1282.
(26) Crotonoyl-CoA <=> (S)-3-Hydroxybutanoyl-CoA. (S)-3-Hydroxybutanoyl-CoA <=> Crotonoyl-CoA + H2O (R03026, EC 4.2.1.150, 4.2.1.17). Catalysed by enoyl-CoA hydratase: OV14_1277; short-chain-enoyl-CoA hydratase: OV14_0830, OV14_3725, OV14_b0602; 3-hydroxyacyl-CoA dehydrogenase / enoyl-CoA hydratase / 3-hydroxybutyryl-CoA epimerase: fadB.
(27) (S)-3-Hydroxybutanoyl-CoA <=> Acetoacetyl-CoA. (S)-3-Hydroxybutanoyl-CoA + NAD+ <=> Acetoacetyl-CoA + NADH + H+ (R01975, EC 1.1.1.35). Catalysed by 3-hydroxyacyl-CoA dehydrogenase / enoyl-CoA hydratase / 3-hydroxybutyryl-CoA epimerase: fadB; 3-hydroxyacyl-CoA dehydrogenase: OV14_a0981.
(28) Acetoacetyl-CoA <=> Acetyl-CoA. 2 Acetyl-CoA <=> CoA + Acetoacetyl-CoA (R00238, EC 2.3.1.9). Catalysed by acetyl-CoA C-acetyltransferase: OV14_0462, OV14_0785, fadA, OV14_1823.

## Cobalamin biosynthesis, anaerobic, uroporphyrinogen III => sirohydrochlorin => cobyrinate a,c-diamide (module M00924, partly present)
(1) Uroporphyrinogen III <=> Precorrin 2. Reaction R03194 (cysG, OV14_b0113, cobA), as in step 1 of module M00925.
(2) Precorrin 2 <=> Sirohydrochlorin. Precorrin 2 + NAD+ <=> Sirohydrochlorin + NADH + H+ (R03947, EC 1.3.1.76). Catalysed by uroporphyrin-III C-methyltransferase / precorrin-2 dehydrogenase / sirohydrochlorin ferrochelatase: cysG, OV14_b0113.
(3) Sirohydrochlorin <=> Cobalt-sirohydrochlorin. Reaction R05807. No gene is listed for this step.
(4) Cobalt-sirohydrochlorin <=> Cobalt-factor III. Cobalt-sirohydrochlorin + S-Adenosyl-L-methionine <=> Cobalt-factor III + S-Adenosyl-L-homocysteine (R05808, EC 2.1.1.151). Catalysed by precorrin-2/cobalt-factor-2 C20-methyltransferase: cobI.
(5) Cobalt-factor III <=> Cobalt-precorrin 4. S-Adenosyl-L-methionine + Cobalt-factor III + Reduced acceptor <=> S-Adenosyl-L-homocysteine + Cobalt-precorrin 4 + Acceptor (R11580, EC 2.1.1.272). Catalysed by precorrin-3B C17-methyltransferase / cobalt-factor III methyltransferase: cobJ.
(6) Cobalt-precorrin 4 <=> Cobalt-precorrin 5A. Cobalt-precorrin 4 + S-Adenosyl-L-methionine <=> Cobalt-precorrin 5A + S-Adenosyl-L-homocysteine (R05810, EC 2.1.1.271). Catalysed by precorrin-4/cobalt-precorrin-4 C11-methyltransferase: cobM.
(7) Cobalt-precorrin 5A <=> Cobalt-precorrin 5B. Cobalt-precorrin 5A + H2O <=> Cobalt-precorrin 5B + Acetaldehyde (R07772, EC 3.7.1.12). Catalysed by cobalt-precorrin 5A hydrolase: cobE (OV14_3183).
(8) Cobalt-precorrin 5B <=> Cobalt-precorrin 6. Reaction R07773. No gene is listed for this step.
(9) Cobalt-precorrin 6 <=> Cobalt-dihydro-precorrin 6. Cobalt-precorrin 6 + NADH + H+ <=> Cobalt-dihydro-precorrin 6 + NAD+ (R05812, EC 1.3.1.106). Catalysed by precorrin-6A/cobalt-precorrin-6A reductase: cobK.
(10) Cobalt-dihydro-precorrin 6 <=> Cobalt-precorrin 7. Cobalt-dihydro-precorrin 6 + S-Adenosyl-L-methionine <=> Cobalt-precorrin 7 + S-Adenosyl-L-homocysteine + CO2 (R07774, EC 2.1.1.196). Catalysed by precorrin-6B C5,15-methyltransferase / cobalt-precorrin-6B C5,C15-methyltransferase: cobL.
(11) Cobalt-precorrin 7 <=> Cobalt-precorrin 8. Cobalt-precorrin 7 + S-Adenosyl-L-methionine <=> Cobalt-precorrin 8 + S-Adenosyl-L-homocysteine (R07775, EC 2.1.1.289). Catalysed by precorrin-6B C5,15-methyltransferase / cobalt-precorrin-6B C5,C15-methyltransferase: cobL.
(12) Cobalt-precorrin 8 <=> Cobyrinate (R05814, EC 5.4.99.60). Catalysed by precorrin-8X/cobalt-precorrin-8 methylmutase: cobH.
(13) Cobyrinate <=> Cob(II)yrinate a,c diamide. Cobyrinate + 2 L-Glutamine + 2 ATP + 2 H2O <=> Cob(II)yrinate a,c diamide + 2 L-Glutamate + 2 ADP + 2 Orthophosphate (R05815, EC 6.3.5.11). Catalysed by cobyrinic acid a,c-diamide synthase: cobB.

## Reductive pentose phosphate cycle (Calvin cycle) (module M00165, partly present)
(1) CO2 + D-Ribulose 1,5-bisphosphate <=> 3-Phospho-D-glycerate. Reaction R00024. No gene is listed for this step.
(2) 3-Phospho-D-glycerate <=> 3-Phospho-D-glyceroyl phosphate. Reaction R01512 (OV14_0250), as in step 3 of module M00002.
(3) 3-Phospho-D-glyceroyl phosphate <=> D-Glyceraldehyde 3-phosphate. Reaction R01061 (OV14_0248), as in step 2 of module M00002.
(4) D-Glyceraldehyde 3-phosphate <=> Glycerone phosphate. Reaction R01015 (OV14_2506), as in step 1 of module M00002.
(5) D-Glyceraldehyde 3-phosphate + Glycerone phosphate <=> D-Fructose 1,6-bisphosphate. D-Fructose 1,6-bisphosphate <=> Glycerone phosphate + D-Glyceraldehyde 3-phosphate (R01068, EC 4.1.2.13). Catalysed by fructose-bisphosphate aldolase, class I: fbaB (OV14_0251); fructose-bisphosphate aldolase, class II: cbbA1 (OV14_a0510).
(6) D-Fructose 1,6-bisphosphate <=> D-Fructose 6-phosphate. Reaction R00762. No gene is listed for this step.
(7) D-Fructose 6-phosphate + D-Glyceraldehyde 3-phosphate <=> D-Erythrose 4-phosphate + D-Xylulose 5-phosphate. Reaction R01067 (OV14_0247, OV14_a1401, OV14_a1402, OV14_b1224, OV14_b1225), as in step 8 of module M00004.
(8) D-Erythrose 4-phosphate + Glycerone phosphate <=> Sedoheptulose 1,7-bisphosphate. Sedoheptulose 1,7-bisphosphate <=> Glycerone phosphate + D-Erythrose 4-phosphate (R01829, EC 4.1.2.13). Catalysed by fructose-bisphosphate aldolase, class I: fbaB; fructose-bisphosphate aldolase, class II: cbbA1.
(9) From the product of step 7: D-Erythrose 4-phosphate + D-Fructose 6-phosphate <=> Sedoheptulose 7-phosphate + D-Glyceraldehyde 3-phosphate. Reaction R08575 (OV14_0608), as in step 7 of module M00004.
(10) From the product of step 8: Sedoheptulose 1,7-bisphosphate <=> Sedoheptulose 7-phosphate. Reaction R01845. No gene is listed for this step.
(11) Sedoheptulose 7-phosphate + D-Glyceraldehyde 3-phosphate <=> D-Ribose 5-phosphate + D-Xylulose 5-phosphate. Reaction R01641 (OV14_0247, OV14_a1401, OV14_a1402, OV14_b1224, OV14_b1225), as in step 6 of module M00004.
(12) D-Ribose 5-phosphate <=> D-Ribulose 5-phosphate. Reaction R01056 (rpiA), as in step 5 of module M00004.
(13) From the product of step 11: D-Xylulose 5-phosphate <=> D-Ribulose 5-phosphate. Reaction R01529 (rpe), as in step 4 of module M00004.
(14) D-Ribulose 5-phosphate <=> D-Ribulose 1,5-bisphosphate. Reaction R01523. No gene is listed for this step.

## KDO2-lipid A biosynthesis, Raetz pathway, LpxL-LpxM type (module M00060, partly present)
(1) UDP-N-acetyl-alpha-D-glucosamine <=> UDP-3-O-(3-hydroxytetradecanoyl)-N-acetylglucosamine. (3R)-3-Hydroxytetradecanoyl-[acyl-carrier protein] + UDP-N-acetyl-alpha-D-glucosamine <=> Acyl-carrier protein + UDP-3-O-(3-hydroxytetradecanoyl)-N-acetylglucosamine (R04567, EC 2.3.1.129). Catalysed by UDP-N-acetylglucosamine acyltransferase: lpxA (OV14_2586).
(2) UDP-3-O-(3-hydroxytetradecanoyl)-N-acetylglucosamine <=> UDP-3-O-(3-hydroxytetradecanoyl)-D-glucosamine. UDP-3-O-(3-hydroxytetradecanoyl)-N-acetylglucosamine + H2O <=> UDP-3-O-(3-hydroxytetradecanoyl)-D-glucosamine + Acetate (R04587, EC 3.5.1.108). Catalysed by UDP-3-O-[3-hydroxymyristoyl] N-acetylglucosamine deacetylase: lpxC (OV14_3573).
(3) UDP-3-O-(3-hydroxytetradecanoyl)-D-glucosamine <=> UDP-2,3-bis(3-hydroxytetradecanoyl)glucosamine. UDP-3-O-(3-hydroxytetradecanoyl)-D-glucosamine + (3R)-3-Hydroxytetradecanoyl-[acyl-carrier protein] <=> UDP-2,3-bis(3-hydroxytetradecanoyl)glucosamine + Acyl-carrier protein (R04550, EC 2.3.1.191). Catalysed by UDP-3-O-[3-hydroxymyristoyl] glucosamine N-acyltransferase: OV14_2584.
(4) UDP-2,3-bis(3-hydroxytetradecanoyl)glucosamine <=> Lipid X. UDP-2,3-bis(3-hydroxytetradecanoyl)glucosamine + H2O <=> UMP + Lipid X (R04549, EC 3.6.1.54). Catalysed by UDP-2,3-diacylglucosamine hydrolase: OV14_2587.
(5) UDP-2,3-bis(3-hydroxytetradecanoyl)glucosamine + Lipid X <=> Lipid A disaccharide. UDP-2,3-bis(3-hydroxytetradecanoyl)glucosamine + Lipid X <=> UDP + Lipid A disaccharide (R04606, EC 2.4.1.182). Catalysed by lipid-A-disaccharide synthase: lpxB (OV14_2588).
(6) Lipid A disaccharide <=> 2,3,2'3'-Tetrakis(3-hydroxytetradecanoyl)-D-glucosaminyl-1,6-beta-D-glucosamine 1,4'-bisphosphate. ATP + Lipid A disaccharide <=> ADP + 2,3,2'3'-Tetrakis(3-hydroxytetradecanoyl)-D-glucosaminyl-1,6-beta-D-glucosamine 1,4'-bisphosphate (R04657, EC 2.7.1.130). Catalysed by tetraacyldisaccharide 4'-kinase: lpxK (OV14_1743).
(7) 2,3,2'3'-Tetrakis(3-hydroxytetradecanoyl)-D-glucosaminyl-1,6-beta-D-glucosamine 1,4'-bisphosphate <=> 3-Deoxy-D-manno-octulosonyl-lipid IV(A). 2,3,2'3'-Tetrakis(3-hydroxytetradecanoyl)-D-glucosaminyl-1,6-beta-D-glucosamine 1,4'-bisphosphate + CMP-3-deoxy-D-manno-octulosonate <=> 3-Deoxy-D-manno-octulosonyl-lipid IV(A) + CMP (R04658, EC 2.4.99.12). Catalysed by 3-deoxy-D-manno-octulosonic-acid transferase: kdtA (OV14_1739).
(8) 3-Deoxy-D-manno-octulosonyl-lipid IV(A) <=> KDO2-lipid IVA. 3-Deoxy-D-manno-octulosonyl-lipid IV(A) + CMP-3-deoxy-D-manno-octulosonate <=> KDO2-lipid IVA + CMP (R05074, EC 2.4.99.13). Catalysed by 3-deoxy-D-manno-octulosonic-acid transferase: kdtA.
(9) KDO2-lipid IVA <=> Lauroyl-KDO2-lipid IV(A). Dodecanoyl-[acyl-carrier protein] + KDO2-lipid IVA <=> Lauroyl-KDO2-lipid IV(A) + Acyl-carrier protein (R05146, EC 2.3.1.241). Catalysed by Kdo2-lipid IVA lauroyltransferase/acyltransferase: OV14_3170.
(10) Lauroyl-KDO2-lipid IV(A) <=> KDO2-lipid A. Reaction R05075. No gene is listed for this step.

## Heme biosynthesis, plants and bacteria, glutamate => heme (module M00121, partly present)
(1) L-Glutamate <=> L-Glutamyl-tRNA(Glu). tRNA(Glu) + L-Glutamate + ATP <=> L-Glutamyl-tRNA(Glu) + Diphosphate + AMP (R05578, EC 6.1.1.17). Catalysed by glutamyl-tRNA synthetase: gltX1 (OV14_0428).
(2) L-Glutamyl-tRNA(Glu) <=> (S)-4-Amino-5-oxopentanoate. Reaction R04109. No gene is listed for this step.
(3) (S)-4-Amino-5-oxopentanoate <=> 5-Aminolevulinate. Reaction R02272. No gene is listed for this step.
(4) 5-Aminolevulinate <=> Porphobilinogen. 2 5-Aminolevulinate <=> Porphobilinogen + 2 H2O (R00036, EC 4.2.1.24). Catalysed by porphobilinogen synthase: OV14_2236.
(5) Porphobilinogen <=> Hydroxymethylbilane. 4 Porphobilinogen + H2O <=> Hydroxymethylbilane + 4 Ammonia (R00084, EC 2.5.1.61). Catalysed by hydroxymethylbilane synthase: hemC (OV14_0639).
(6) Hydroxymethylbilane <=> Uroporphyrinogen III. Hydroxymethylbilane <=> Uroporphyrinogen III + H2O (R03165, EC 4.2.1.75). Catalysed by uroporphyrinogen-III synthase: OV14_0640.
(7) Uroporphyrinogen III <=> Coproporphyrinogen III. Uroporphyrinogen III <=> Coproporphyrinogen III + 4 CO2 (R03197, EC 4.1.1.37). Catalysed by uroporphyrinogen decarboxylase: hemE (OV14_0876).
(8) Coproporphyrinogen III <=> Protoporphyrinogen IX. Coproporphyrinogen III + Oxygen <=> Protoporphyrinogen IX + 2 CO2 + 2 H2O (R03220, EC 1.3.3.3). Catalysed by coproporphyrinogen III oxidase: fbcF2 (OV14_3008). Alternatively: Coproporphyrinogen III + 2 S-Adenosyl-L-methionine <=> Protoporphyrinogen IX + 2 CO2 + 2 L-Methionine + 2 5'-Deoxyadenosine (R06895, EC 1.3.98.3). Catalysed by oxygen-independent coproporphyrinogen III oxidase: hemN (OV14_3176), hemN (OV14_b0149).
(9) Protoporphyrinogen IX <=> Protoporphyrin. Protoporphyrinogen IX + 3 Acceptor <=> Protoporphyrin + 3 Reduced acceptor (R12605, EC 1.3.99.-). Catalysed by protoporphyrinogen IX oxidase: OV14_0875.
(10) Protoporphyrin <=> Heme. Protoporphyrin + Fe2+ <=> Heme + 2 H+ (R00310, EC 4.98.1.1). Catalysed by protoporphyrin/coproporphyrin ferrochelatase: hemH (OV14_0301).

## Cobalamin biosynthesis, cobyrinate a,c-diamide => cobalamin (module M00122, partly present)
(1) Cob(II)yrinate a,c diamide <=> Adenosyl cobyrinate a,c diamide. 2 ATP + 2 Cob(II)yrinate a,c diamide + [Reduced NADPH---hemoprotein reductase] <=> 2 Triphosphate + 2 Adenosyl cobyrinate a,c diamide + [Oxidized NADPH---hemoprotein reductase] (R12184, EC 2.5.1.17). Catalysed by cob(I)alamin adenosyltransferase: OV14_0101; cob(I)alamin adenosyltransferase: cobO (OV14_3188).
(2) Adenosyl cobyrinate a,c diamide <=> Adenosyl cobyrinate hexaamide. Adenosyl cobyrinate a,c diamide + 4 L-Glutamine + 4 ATP + 4 H2O <=> Adenosyl cobyrinate hexaamide + 4 L-Glutamate + 4 Orthophosphate + 4 ADP (R05225, EC 6.3.5.10). Catalysed by adenosylcobyric acid synthase: OV14_3196.
(3) Adenosyl cobyrinate hexaamide <=> Adenosyl cobinamide. ATP + Adenosyl cobyrinate hexaamide + (R)-1-Aminopropan-2-ol <=> ADP + Orthophosphate + Adenosyl cobinamide (R07302, EC 6.3.1.10). Catalysed by cobalamin biosynthesis protein CobC: cobC (OV14_3180); adenosylcobinamide-phosphate synthase: cobD (OV14_3179).
(4) Adenosyl cobinamide <=> Adenosyl cobinamide phosphate. Adenosyl cobinamide + ATP <=> Adenosyl cobinamide phosphate + ADP (R05221, EC 2.7.1.156). Catalysed by adenosylcobinamide kinase / adenosylcobinamide-phosphate guanylyltransferase: cobP (OV14_3191). Alternatively: Adenosyl cobinamide + GTP <=> Adenosyl cobinamide phosphate + GDP (R06558, EC 2.7.1.156). Catalysed by adenosylcobinamide kinase / adenosylcobinamide-phosphate guanylyltransferase: cobP.
- Alternative to steps 3-4: Adenosyl cobyrinate hexaamide <=> Adenosyl cobinamide phosphate. Adenosyl cobyrinate hexaamide + D-1-Aminopropan-2-ol O-phosphate + ATP <=> Adenosyl cobinamide phosphate + ADP + Orthophosphate (R06529, EC 6.3.1.10). Catalysed by cobalamin biosynthesis protein CobC: cobC; adenosylcobinamide-phosphate synthase: cobD.
(5) Adenosyl cobinamide phosphate <=> Adenosine-GDP-cobinamide. Adenosyl cobinamide phosphate + GTP <=> Adenosine-GDP-cobinamide + Diphosphate (R05222, EC 2.7.7.62). Catalysed by adenosylcobinamide kinase / adenosylcobinamide-phosphate guanylyltransferase: cobP.
(6) New starting compound: Dimethylbenzimidazole <=> N1-(5-Phospho-alpha-D-ribosyl)-5,6-dimethylbenzimidazole. Nicotinate D-ribonucleotide + Dimethylbenzimidazole <=> Nicotinate + N1-(5-Phospho-alpha-D-ribosyl)-5,6-dimethylbenzimidazole + H+ (R04148, EC 2.4.2.21). Catalysed by nicotinate-nucleotide--dimethylbenzimidazole phosphoribosyltransferase: cobU (OV14_3082).
(7) N1-(5-Phospho-alpha-D-ribosyl)-5,6-dimethylbenzimidazole <=> alpha-Ribazole. Reaction R04594. No gene is listed for this step.
(8) Adenosine-GDP-cobinamide + alpha-Ribazole <=> Cobamide coenzyme. Cobamide coenzyme + GMP <=> Adenosine-GDP-cobinamide + alpha-Ribazole (R05223, EC 2.7.8.26). Catalysed by adenosylcobinamide-GDP ribazoletransferase: OV14_3084.

## Riboflavin biosynthesis, plants and bacteria, GTP => riboflavin/FMN/FAD (module M00125, partly present)
(1) GTP <=> 2,5-Diamino-6-(5-phospho-D-ribosylamino)pyrimidin-4(3H)-one. GTP + 4 H2O <=> Formate + 2,5-Diamino-6-(5-phospho-D-ribosylamino)pyrimidin-4(3H)-one + 2 Orthophosphate (R00425, EC 3.5.4.25). Catalysed by 3,4-dihydroxy 2-butanone 4-phosphate synthase / GTP cyclohydrolase II: ribA (OV14_1841).
(2) 2,5-Diamino-6-(5-phospho-D-ribosylamino)pyrimidin-4(3H)-one <=> 5-Amino-6-(5'-phosphoribosylamino)uracil. 2,5-Diamino-6-(5-phospho-D-ribosylamino)pyrimidin-4(3H)-one + H2O <=> 5-Amino-6-(5'-phosphoribosylamino)uracil + Ammonia (R03459, EC 3.5.4.26). Catalysed by diaminohydroxyphosphoribosylaminopyrimidine deaminase / 5-amino-6-(5-phosphoribosylamino)uracil reductase: ribD (OV14_2243).
(3) 5-Amino-6-(5'-phosphoribosylamino)uracil <=> 5-Amino-6-(5'-phospho-D-ribitylamino)uracil. 5-Amino-6-(5'-phospho-D-ribitylamino)uracil + NADP+ <=> 5-Amino-6-(5'-phosphoribosylamino)uracil + NADPH + H+ (R03458, EC 1.1.1.193). Catalysed by diaminohydroxyphosphoribosylaminopyrimidine deaminase / 5-amino-6-(5-phosphoribosylamino)uracil reductase: ribD.
(4) 5-Amino-6-(5'-phospho-D-ribitylamino)uracil <=> 5-Amino-6-(1-D-ribitylamino)uracil. Reaction R07280. No gene is listed for this step.
(5) New starting compound: D-Ribulose 5-phosphate <=> L-3,4-Dihydroxybutan-2-one 4-phosphate. D-Ribulose 5-phosphate <=> L-3,4-Dihydroxybutan-2-one 4-phosphate + Formate (R07281, EC 4.1.99.12). Catalysed by 3,4-dihydroxy 2-butanone 4-phosphate synthase / GTP cyclohydrolase II: ribA.
(6) 5-Amino-6-(1-D-ribitylamino)uracil + L-3,4-Dihydroxybutan-2-one 4-phosphate <=> 6,7-Dimethyl-8-(D-ribityl)lumazine. 5-Amino-6-(1-D-ribitylamino)uracil + L-3,4-Dihydroxybutan-2-one 4-phosphate <=> 6,7-Dimethyl-8-(D-ribityl)lumazine + 2 H2O + Orthophosphate (R04457, EC 2.5.1.78). Catalysed by 6,7-dimethyl-8-ribityllumazine synthase: ribH2 (OV14_2249), ribH1 (OV14_3635).
(7) 6,7-Dimethyl-8-(D-ribityl)lumazine <=> Riboflavin. 2 6,7-Dimethyl-8-(D-ribityl)lumazine <=> Riboflavin + 5-Amino-6-(1-D-ribitylamino)uracil (R00066, EC 2.5.1.9). Catalysed by riboflavin synthase: OV14_2244.
(8) Riboflavin <=> FMN. ATP + Riboflavin <=> ADP + FMN (R00549, EC 2.7.1.26). Catalysed by riboflavin kinase / FMN adenylyltransferase: ribF (OV14_1726).
(9) FMN <=> FAD. ATP + FMN <=> Diphosphate + FAD (R00161, EC 2.7.7.2). Catalysed by riboflavin kinase / FMN adenylyltransferase: ribF.

## Deoxyribonucleotide biosynthesis, ADP/GDP/CDP/UDP => dATP/dGTP/dCTP/dUTP (module M00053, partly present)
(1) ADP <=> dADP. dADP + Thioredoxin disulfide + H2O <=> Thioredoxin + ADP (R02017, EC 1.17.4.1). Catalysed by ribonucleoside-diphosphate reductase alpha chain: nrd (OV14_2893).
(2) dADP <=> dATP. ATP + dADP <=> ADP + dATP (R01137, EC 2.7.4.6). Catalysed by nucleoside-diphosphate kinase: OV14_2189.
(3) New starting compound: GDP <=> dGDP. dGDP + Thioredoxin disulfide + H2O <=> GDP + Thioredoxin (R02019, EC 1.17.4.1). Catalysed by ribonucleoside-diphosphate reductase alpha chain: nrd.
(4) dGDP <=> dGTP. ATP + dGDP <=> ADP + dGTP (R01857, EC 2.7.4.6). Catalysed by nucleoside-diphosphate kinase: OV14_2189.
(5) New starting compound: CDP <=> dCDP. dCDP + Thioredoxin disulfide + H2O <=> Thioredoxin + CDP (R02024, EC 1.17.4.1). Catalysed by ribonucleoside-diphosphate reductase alpha chain: nrd.
(6) dCDP <=> dCTP. ATP + dCDP <=> ADP + dCTP (R02326, EC 2.7.4.6). Catalysed by nucleoside-diphosphate kinase: OV14_2189.
(7) New starting compound: UDP <=> dUDP. dUDP + Thioredoxin disulfide + H2O <=> Thioredoxin + UDP (R02018, EC 1.17.4.1). Catalysed by ribonucleoside-diphosphate reductase alpha chain: nrd.
(8) dUDP <=> dUTP. ATP + dUDP <=> ADP + dUTP (R02331, EC 2.7.4.6). Catalysed by nucleoside-diphosphate kinase: OV14_2189.

## Methionine biosynthesis, aspartate => homoserine => methionine (module M00017, partly present)
(1) L-Aspartate <=> 4-Phospho-L-aspartate. Reaction R00480 (lysC), as in step 1 of module M00016.
(2) 4-Phospho-L-aspartate <=> L-Aspartate 4-semialdehyde. Reaction R02291 (OV14_0847), as in step 2 of module M00016.
(3) L-Aspartate 4-semialdehyde <=> L-Homoserine. Reaction R01773 (thrA), as in step 3 of module M00018. Alternatively: Reaction R01775 (thrA), as in step 3 of module M00018.
(4) L-Homoserine <=> O-Succinyl-L-homoserine. Succinyl-CoA + L-Homoserine <=> CoA + O-Succinyl-L-homoserine (R01777, EC 2.3.1.46). Catalysed by homoserine O-succinyltransferase/O-acetyltransferase: metA (OV14_0697).
(5) O-Succinyl-L-homoserine <=> L-Cystathionine. Reaction R03260. No gene is listed for this step.
(6) From the product of step 3: L-Homoserine <=> O-Phospho-L-homoserine. Reaction R01771 (thrB), as in step 4 of module M00018.
(7) O-Phospho-L-homoserine <=> L-Cystathionine. Reaction R13363. No gene is listed for this step.
(8) L-Cystathionine <=> L-Homocysteine. L-Cystathionine + H2O <=> L-Homocysteine + Ammonia + Pyruvate (R01286, EC 4.4.1.13). Catalysed by cysteine-S-conjugate beta-lyase: metC (OV14_2559), metC (OV14_b1003).
(9) L-Homocysteine <=> L-Methionine. 5-Methyltetrahydrofolate + L-Homocysteine <=> Tetrahydrofolate + L-Methionine (R00946, EC 2.1.1.13). Catalysed by 5-methyltetrahydrofolate--homocysteine methyltransferase: metH (OV14_0524), OV14_3205, OV14_3229.

## C5 isoprenoid biosynthesis, non-mevalonate pathway (module M00096, partly present)
(1) D-Glyceraldehyde 3-phosphate + Pyruvate <=> 1-Deoxy-D-xylulose 5-phosphate. Pyruvate + D-Glyceraldehyde 3-phosphate <=> 1-Deoxy-D-xylulose 5-phosphate + CO2 (R05636, EC 2.2.1.7). Catalysed by 1-deoxy-D-xylulose-5-phosphate synthase: OV14_1817.
(2) 1-Deoxy-D-xylulose 5-phosphate <=> 2-C-Methyl-D-erythritol 4-phosphate. 2-C-Methyl-D-erythritol 4-phosphate + NADP+ <=> 1-Deoxy-D-xylulose 5-phosphate + NADPH + H+ (R05688, EC 1.1.1.267). Catalysed by 1-deoxy-D-xylulose-5-phosphate reductoisomerase: OV14_0544.
(3) 2-C-Methyl-D-erythritol 4-phosphate <=> 4-(Cytidine 5'-diphospho)-2-C-methyl-D-erythritol. 2-C-Methyl-D-erythritol 4-phosphate + CTP <=> 4-(Cytidine 5'-diphospho)-2-C-methyl-D-erythritol + Diphosphate (R05633, EC 2.7.7.60). Catalysed by 2-C-methyl-D-erythritol 4-phosphate cytidylyltransferase / 2-C-methyl-D-erythritol 2,4-cyclodiphosphate synthase: OV14_2530.
(4) 4-(Cytidine 5'-diphospho)-2-C-methyl-D-erythritol <=> 2-Phospho-4-(cytidine 5'-diphospho)-2-C-methyl-D-erythritol. 4-(Cytidine 5'-diphospho)-2-C-methyl-D-erythritol + ATP <=> 2-Phospho-4-(cytidine 5'-diphospho)-2-C-methyl-D-erythritol + ADP (R05634, EC 2.7.1.148). Catalysed by 4-diphosphocytidyl-2-C-methyl-D-erythritol kinase: ispE (OV14_1775).
(5) 2-Phospho-4-(cytidine 5'-diphospho)-2-C-methyl-D-erythritol <=> 2-C-Methyl-D-erythritol 2,4-cyclodiphosphate. 2-Phospho-4-(cytidine 5'-diphospho)-2-C-methyl-D-erythritol <=> 2-C-Methyl-D-erythritol 2,4-cyclodiphosphate + CMP (R05637, EC 4.6.1.12). Catalysed by 2-C-methyl-D-erythritol 4-phosphate cytidylyltransferase / 2-C-methyl-D-erythritol 2,4-cyclodiphosphate synthase: OV14_2530.
(6) 2-C-Methyl-D-erythritol 2,4-cyclodiphosphate <=> 1-Hydroxy-2-methyl-2-butenyl 4-diphosphate. 2-C-Methyl-D-erythritol 2,4-cyclodiphosphate + 2 Reduced ferredoxin <=> 1-Hydroxy-2-methyl-2-butenyl 4-diphosphate + H2O + 2 Oxidized ferredoxin (R08689, EC 1.17.7.1). Catalysed by (E)-4-hydroxy-3-methylbut-2-enyl-diphosphate synthase: OV14_0796. Alternatively: 1-Hydroxy-2-methyl-2-butenyl 4-diphosphate + H2O + Oxidized flavodoxin <=> 2-C-Methyl-D-erythritol 2,4-cyclodiphosphate + Reduced flavodoxin (R10859, EC 1.17.7.3). Catalysed by (E)-4-hydroxy-3-methylbut-2-enyl-diphosphate synthase: OV14_0796.
(7) 1-Hydroxy-2-methyl-2-butenyl 4-diphosphate <=> Isopentenyl diphosphate. 1-Hydroxy-2-methyl-2-butenyl 4-diphosphate + 2 Reduced ferredoxin + 2 H+ <=> Isopentenyl diphosphate + 2 Oxidized ferredoxin + H2O (R05884, EC 1.17.7.4). Catalysed by 4-hydroxy-3-methylbut-2-en-1-yl diphosphate reductase: lytB (OV14_1853).
(8) Isopentenyl diphosphate <=> Dimethylallyl diphosphate. Reaction R01123. No gene is listed for this step.

## Benzoate degradation, benzoate => catechol / methylbenzoate => methylcatechol (module M00551, partly present)
(1) Benzoate <=> (1R,6S)-1,6-Dihydroxycyclohexa-2,4-diene-1-carboxylate. Benzoate + NADH + H+ + Oxygen <=> (1R,6S)-1,6-Dihydroxycyclohexa-2,4-diene-1-carboxylate + NAD+ (R05621, EC 1.14.12.10). Catalysed by benzoate/toluate 1,2-dioxygenase subunit alpha: OV14_a1477; benzoate/toluate 1,2-dioxygenase reductase component: OV14_a1475.
(2) (1R,6S)-1,6-Dihydroxycyclohexa-2,4-diene-1-carboxylate <=> Catechol. (1R,6S)-1,6-Dihydroxycyclohexa-2,4-diene-1-carboxylate + NAD+ <=> Catechol + NADH + CO2 + H+ (R00813, EC 1.3.1.25). Catalysed by dihydroxycyclohexadiene carboxylate dehydrogenase: fabG2 (OV14_a1474).
